Pathway: Pathogenic Escherichia coli infection - Yersinia pseudotuberculosis IP 32953 (serotype I)
KEGG pathway yps05130
Organism: Yersinia pseudotuberculosis IP 32953 (serotype I) (Prokaryotes > Bacteria > Enterobacteria > Yersinia)
The steps and any description are KEGG's general ones. This genome's genes are matched to them by orthology.
Class: Human Diseases > Infectious disease: bacterial

Enteropathogenic E. coli (EPEC) and enterohemorrhagic E. coli (EHEC) are closely related pathogenic strains of Escherichia coli. The hallmark of EPEC/EHEC infections is induction of attaching and effacing (A/E) lesions that damage intestinal epithelial cells. The capacity to form A/E lesions is encoded mainly by the locus of enterocyte effacement (LEE) pathogenicity island. Tir, Map, EspF, EspG are known LEE-encoded effector proteins secreted via the type III secretion system, which is also LEE-encoded, into the host cell. EPEC and EHEC Tir's link the extracellular bacterium to the cell cytoskeleton. Map and EspF are involved in mitochondrion membrane permeabilization. EspG interacts with tubulins and stimulates microtubule destabilization. LEE-encoded adhesin or intimin (Eae) is exported via the general secretory pathway to the periplasm, where it is inserted into the outer membrane. In addition to Tir, two potential host cell-carried intimin receptors, beta1 integrin (ITGB1) and nucleolin (NCL), have so far been identified. The distinguishing feature of EHEC is the elaboration of Shiga-like toxin (Stx). Stx cleaves ribosomal RNA, thereby disrupting protein synthesis and killing the intoxicated epithelial or endothelial cells.

## Genes
* gapA (YPTB2083): glyceraldehyde 3-phosphate dehydrogenase [K00134; EC 1.2.1.12]
* YPTB0316: putative type III secretion apparatus [K03221]
* yscF (pYV0082): putative type III secretion protein [K03221]
